Xylene degradation in Methanohalobium evestigatum (strain DSM 3721 / OCM 161 / Z-7303)
Subsystem of Path2Models BMID000000140336, a genome-scale metabolic model of Methanohalobium evestigatum (strain DSM 3721 / OCM 161 / Z-7303). It holds 2 reactions and 3 genes.
The model assigns no subsystems; reactions are grouped by the KEGG pathway of their KEGG reaction, so a group may be only a fragment of its pathway. Arrows are two-way because the pipeline did not curate directions.

1. R05247 (MNXR15981_i), EC 1.13.11.-, 1.14.12.-
   H(+) + NADH(2-) + dioxygen + p-cumate <-> cis-5,6-dihydroxy-4-isopropylcyclohexa-1,3-dienecarboxylate + NAD(+)  (intracellular)
   Genes: METEV_RS11010 [Metev_2200]

2. acetaldehyde:NAD+ oxidoreductase (CoA-acetylating) (MNXR353_i), EC 1.2.1.10
   H(+) + NADH(2-) + acetyl-CoA(4-) <-> CoA + acetaldehyde + NAD(+)  (intracellular)
   Genes: MetaCyc_GHG3_2290_MONOMER or MetaCyc_GHG3_2292_MONOMER